One subsystem of Path2Models BMID000000142571, a genome-scale metabolic model of Chlamydia trachomatis F/SotonF3: 1 reaction.
The model assigns no subsystems; reactions are grouped by the KEGG pathway of their KEGG reaction, so a group may be only a fragment of its pathway. Arrows are two-way because the pipeline did not curate directions.

1. Palmitoyl-CoA hydrolase, EC 3.1.2.2, 3.1.2.22
   H2O + palmitoyl-CoA <-> H(+) + palmitate + CoA  (intracellular)

Subsystem: Fatty acid elongation